One subsystem of 820.0 (lanl/friendlyNets), a genome-scale metabolic model of Bacteroides uniformis: 15 reactions and 11 genes.
The model file names no subsystems; reactions are grouped by the subsystem or pathway that their identifiers have in BiGG, VMH, KEGG or MetaCyc, so a group may be only a fragment of its pathway.

1. ATP:L-glutamate 5-phosphotransferase, EC 2.7.2.11
   L-Glutamate + ATP → L-Glutamyl 5-phosphate + ADP  (cytosol)
   Genes: WP_117600272.1

2. L-glutamate-5-semialdehyde:NADP+ 5-oxidoreductase (phosphorylating), EC 1.2.1.41
   NADPH + H+ + L-Glutamyl 5-phosphate → L-Glutamate5-semialdehyde + NADP + Phosphate  (cytosol)
   Genes: WP_009037774.1

3. L-glutamate 5-semialdehyde dehydratase (spontaneous)
   L-Glutamate5-semialdehyde → H2O + H+ + 1-Pyrroline-5-carboxylate  (cytosol)

4. L-Proline:NADP+ 5-oxidoreductase, EC 1.5.1.2
   NADP + L-Proline ⇌ 1-Pyrroline-5-carboxylate + NADPH + 2 H+  (cytosol)
   Genes: WP_005834777.1

5. L-Proline:NAD+ 5-oxidoreductase, EC 1.5.1.2
   NAD + L-Proline ⇌ NADH + 2 H+ + 1-Pyrroline-5-carboxylate  (cytosol)
   Genes: WP_005834777.1

6. L-Ornithine:2-oxo-acid aminotransferase, EC 2.6.1.13
   L-Glutamate + L-Glutamate5-semialdehyde → Ornithine + 2-Oxoglutarate  (cytosol)

7. Carbamoyl-phosphate:L-ornithine carbamoyltransferase, EC 2.1.3.3
   Ornithine + Carbamoylphosphate → Phosphate + H+ + Citrulline  (cytosol)

8. Acetyl-CoA:L-glutamate N-acetyltransferase, EC 2.3.1.1
   Acetyl-CoA + L-Glutamate → N-Acetyl-L-glutamate + CoA + H+  (cytosol)
   Genes: WP_005836588.1

9. carbamoyl-phosphate:N2-succinyl-L-ornithine carbamoyltransferase, EC 2.1.3.11
   Carbamoylphosphate + N2-Succinyl-L-ornithine + H+ → N-Succinyl-L-citrulline + Phosphate  (cytosol)
   Genes: QWU49_RS02405

10. L-arginine carboxy-lyase (agmatine-forming), EC 4.1.1.19
   L-Arginine + H+ → Agmatine + CO2  (cytosol)
   Genes: speA

11. Agmatine iminohydrolase, EC 3.5.3.12
   H2O + Agmatine → NH3 + N-Carbamoylputrescine  (cytosol)
   Genes: QWU49_RS15240

12. N-Carbamoylputrescine amidohydrolase, EC 3.5.1.53
   N-Carbamoylputrescine + H2O + 2 H+ → CO2 + NH3 + Putrescine  (cytosol)
   Genes: WP_057281053.1

13. carboxyspermidine:NADP+ oxidoreductase, EC 1.5.1.-, 1.5.1.43
   NADPH + H+ + Putrescine + L-Aspartate4-semialdehyde ⇌ H2O + NADP + (2S)-2-amino-5-[(3-aminopropyl)amino]pentanoate  (cytosol)
   Genes: QWU49_RS17750

14. carboxyspermidine carboxy-lyase (spermidine-forming), EC 4.1.1.-, 4.1.1.96
   (2S)-2-amino-5-[(3-aminopropyl)amino]pentanoate + H+ → CO2 + Spermidine  (cytosol)
   Genes: WP_217291241.1

15. N-acetyl-L-glutamate-5-semialdehyde:NADP+ 5-oxidoreductase (phosphrylating), EC 1.2.1.38
   n-acetylglutamyl-phosphate + NADPH + H+ → 2-Acetamido-5-oxopentanoate + NADP + Phosphate  (cytosol)
   Genes: WP_005834778.1

Subsystem: Arginine and proline metabolism